Reactions with no subsystem in Bacteroides faecichinchillae (part 1 of 2)
Subsystem of 871325.0 (lanl/friendlyNets), a genome-scale metabolic model of Bacteroides faecichinchillae. It holds 246 reactions and 212 genes.

- fa6 + ATP + CoA → AMP + fa6coa + PPi in the cytosol. FACOAL160(ISO) (EC 6.2.1.3), encoded by SHF02032.1 or SHF45594.1 or SHE45320.1 or SHF69707.1 or SHE51089.1 or SHE33821.1.
- Myristoyl-ACP + CoA ⇌ Myristoyl-CoA + ACP in the cytosol. [Acyl-carrier-protein] acetyltransferase, encoded by SHF56335.1.
- Octodecanoyl-ACP + CoA + H+ ⇌ strcoa + ACP in the cytosol. stearyl-ACP:[acyl-carrier-protein] transferase (EC 2.3.1.3), encoded by SHF03921.1 or SHF56335.1.
- hexadecenoate + ATP + ACP → Hexadecenoyl-ACP + PPi + AMP + 2 H+ in the cytosol. acyl-[acyl-carrier-protein] synthetase  (n-C16:1) (EC 6.2.1.20), encoded by SHF19206.1.
- ATP + ddca + ACP → PPi + AMP + H+ + Dodecanoyl-ACP in the cytosol. laurate-[acyl-carrier-protein] ligase (EC 6.2.1.20), encoded by SHF19206.1.
- Glycerol-3-phosphate + Dodecanoyl-ACP → 1-dodecanoyl-sn-glycerol 3-phosphate + ACP in the cytosol. glycerol-3-phosphate acyltransferase (C12:0) (EC 2.3.1.15), encoded by SHF19206.1.
- tetradecenoate + ATP + ACP → PPi + AMP + 2 H+ + Tetradecenoyl-ACP in the cytosol. acyl-[acyl-carrier-protein] synthetase  (n-C14:1) (EC 6.2.1.20), encoded by SHF19206.1.
- Tetradecenoyl-ACP + 2 H+ + Glycerol-3-phosphate → 1-tetradec-7-enoyl-sn-glycerol 3-phosphate + ACP in the cytosol. glycerol-3-phosphate acyltransferase (C14:1) (EC 2.3.1.15), encoded by SHF19206.1.
- 0.00280616 Heme + 0.00280616 Siroheme + 0.0250106 core oligosaccharide lipid A + 0.00280616 Ca2+ + 0.0311453 Stearoylcardiolipin (B. subtilis) + 0.00280616 Calomide + 0.00280616 Tetrahydrofolate + 0.00280616 Ubiquinone-8 + 0.00280616 Fe2+ + 0.0250106 Peptidoglycan polymer (n subunits) + 0.00280616 Menaquinone 8 + 0.00280616 Riboflavin + 0.00280616 NAD + 40.1102 ATP + 0.219088 L-Glutamate + 0.0908319 UTP + 0.00280616 FMN + 0.00280616 Spermidine + 0.00280616 CoA + 0.0311453 phosphatidylethanolamine dioctadecanoyl + 0.0311453 Phosphatidylglycerol dioctadecanoyl + 0.00280616 Sulfate + 0.427934 L-Alanine + DNA replication + 0.00280616 Mn2+ + 0.00280616 Zn2+ + 0.211073 L-Threonine + 0.00280616 10-Formyltetrahydrofolate + 0.00280616 Pyridoxal phosphate + 0.00280616 BIOT + 0.00280616 ACP + 0.246697 L-Arginine + 0.00280616 S-Adenosyl-L-methionine + 0.0157642 TTP + Protein biosynthesis + 0.135407 GTP + 0.375389 L-Leucine + 0.00280616 GSH + 0.00280616 Co2+ + 0.00280616 Cu2+ + 0.200831 L-Aspartate + 0.184355 L-Proline + 0.0841036 CTP + 0.00280616 2-Demethylmenaquinone 8 + 0.241799 L-Isoleucine + 0.219088 L-Glutamine + 0.00280616 NADP + 0.00280616 5-Methyltetrahydrofolate + 0.50987 Glycine + 0.154519 L-Phenylalanine + RNA transcription + 0.00280616 Putrescine + 0.0162769 dCTP + 0.200831 L-Asparagine + 0.127801 L-Methionine + 0.00280616 UDP-N-acetylglucosamine + 0.0157642 dATP + 0.00280616 Cl- + 0.352233 L-Valine + 0.0250106 Bactoprenyl diphosphate + 0.120677 L-Tyrosine + 0.0472019 L-Tryptophan + 0.0162769 dGTP + 0.00280616 fe3 + 0.0761465 L-Cysteine + 0.00280616 TPP + 0.0792636 L-Histidine + 35.5403 H2O + 0.00280616 FAD + 0.179456 L-Serine + 0.00280616 K+ + 0.285438 L-Lysine + 0.00280616 Mg → 0.00280616 apo-ACP + Biomass + 0.00280616 Dimethylbenzimidazole + 40 ADP + 40 H+ + 0.4846 PPi + 39.9972 Phosphate + 0.0250106 Peptidoglycan polymer (n-1 subunits) + 0.00280616 Cobinamide in the cytosol. biomass, no gene assigned.
- Peptidoglycan polymer (n-1 subunits) + Undecaprenyl-diphospho-N-acetylmuramoyl--N-acetylglucosamine-L-ala-D-glu-meso-2-6-diaminopimeloyl-D-ala-D-ala ⇌ Bactoprenyl diphosphate + Peptidoglycan polymer (n subunits) in the cytosol. Peptidoglycan subunit synthesis, encoded by SHF77407.1 or SHF89780.1.
- → DNA replication in the cytosol. DNA replication, encoded by (SHE43565.1 and SHE90859.1 and (SHF98895.1 or SHE98027.1 or SHF62351.1) and SHE79912.1 and SHF21240.1 and SHF58875.1 and SHE84332.1 and SHE84746.1 and SHF83579.1 and SHE57462.1 and SHF67115.1) or SHF32404.1 or SHE99752.1.
- Diisohexadecanoylphosphatidylglycerophosphate + H2O → Diisohexadecanoylphosphatidylglycerol + Phosphate + H+ in the cytosol. isohexadecanoyl-Phosphatidylglycerophosphate phosphohydrolase (EC 3.1.3.27), encoded by SHE97586.1.
- gly-asp-L + H2O ⇌ Glycine + L-Aspartate in the cytosol. aminopeptidase (EC 3.4.13.18), encoded by SHF60250.1 or SHE32774.1.
- Gly-Phe + H2O ⇌ L-Phenylalanine + Glycine in the cytosol. Gly-Phe aminopeptidase (EC 3.4.11.2), encoded by SHF60250.1 or SHE32774.1.
- L-alanylglycine + H2O ⇌ L-Alanine + Glycine in the cytosol. aminopeptidase (EC 3.4.13.18), encoded by SHF60250.1 or SHE32774.1.
- Gly-Tyr + H2O ⇌ L-Tyrosine + Glycine in the cytosol. Gly-Try aminopeptidase (EC 3.4.11.2), encoded by SHF60250.1 or SHE32774.1.
- Gly-Gln + H2O ⇌ Glycine + L-Glutamine in the cytosol. aminopeptidase (EC 3.4.13.18), encoded by SHF60250.1 or SHE32774.1.
- Gly-Cys + H2O ⇌ Glycine + L-Cysteine in the cytosol. Gly-Cys aminopeptidase (EC 3.4.11.2), encoded by SHF60250.1 or SHE32774.1.
- gly-glu-L + H2O ⇌ L-Glutamate + Glycine in the cytosol. methionyl aminopeptidase, encoded by SHF60250.1 or SHE32774.1.
- 10-Formyltetrahydrofolate + ATP + L-Glutamate → 10-Formyl-THF-L-glutamate + ADP + Phosphate + H+ in the cytosol. 10-Formyltetrahydrofolate:L-glutamate ligase (ADP-forming) (EC 6.3.2.12, 6.3.2.17), encoded by SHF71456.1 and SHF71456.1.
- ala-L-glu-L + H2O ⇌ L-Glutamate + L-Alanine in the cytosol. methionyl aminopeptidase, encoded by SHF60250.1 or SHE32774.1.
- ala-L-Thr-L + H2O ⇌ L-Threonine + L-Alanine in the cytosol. methionyl aminopeptidase, encoded by SHF60250.1 or SHE32774.1.
- Ala-Gln + H2O ⇌ L-Alanine + L-Glutamine in the cytosol. aminopeptidase (EC 3.4.13.18), encoded by SHF60250.1 or SHE32774.1.
- ala-L-asp-L + H2O ⇌ L-Alanine + L-Aspartate in the cytosol. aminopeptidase (EC 3.4.13.18), encoded by SHF60250.1 or SHE32774.1.
- Ala-His + H2O ⇌ L-Alanine + L-Histidine in the cytosol. aminopeptidase (EC 3.4.13.18), encoded by SHF60250.1 or SHE32774.1.
- met-L-ala-L + H2O + H+ ⇌ L-Alanine + L-Methionine in the cytosol. methionyl aminopeptidase, encoded by SHF60250.1 or SHE32774.1.
- H2O + L-Methionine + trdox ⇌ L-Methionine (R)-S-oxide + trdrd in the cytosol. L-methionine:thioredoxin-disulfide S-oxidoreductase [L-methionine (R)-S-oxide-forming] (EC 1.8.4.14), encoded by SHF80332.1.
- H2S2O3 + O-Acetyl-L-serine + trdrd → Sulfite + Acetate + H+ + L-Cysteine + trdox in the cytosol. O3-acetyl-L-serine:thiosulfate 2-amino-2-carboxyethyltransferase (reducing, L-cysteine-forming) (EC 2.5.1.47, 2.5.1.49), encoded by SHF46982.1 or SHF82680.1.
- Peptide-L-methionine + H2O + trdox ⇌ Peptide-L-methionine (R)-S-oxide + trdrd in the cytosol. peptide-methionine:thioredoxin-disulfide S-oxidoreductase (EC 1.8.4.12), encoded by SHF89807.1.
- H2O2 + trdrd → 2 H2O + trdox in the cytosol. hydrogen peroxide reductase (thioredoxin) (EC 1.11.1.-), encoded by SHE73183.1.
- Gly-Met + H2O ⇌ Glycine + L-Methionine in the cytosol. aminopeptidase (EC 3.4.13.18), encoded by SHF60250.1 or SHE32774.1.
- Gly-Leu + H2O ⇌ Glycine + L-Leucine in the cytosol. Gly-Leu aminopeptidase (EC 3.4.11.2), encoded by SHF60250.1 or SHE32774.1.
- gly-asn-L + H2O ⇌ Glycine + L-Asparagine in the cytosol. methionyl aminopeptidase, encoded by SHF60250.1 or SHE32774.1.
- GTP + Sulfate + H2O + ATP → GDP + APS + Phosphate + PPi + H+ in the cytosol. Sulfate adenyltransferase, encoded by SHF69153.1 and SHF69182.1.
- Succinylbenzoyl-CoA → CoA + 1-4-Dihydroxy-2-naphthoate in the cytosol. O-Succinylbenzoyl-CoA 1,4-dihydroxy-2-naphthoate-lyase (EC 4.1.3.36), encoded by SHF25227.1.
- 1-tetradecanoyl-sn-glycerol 3-phosphate + H+ + Myristoyl-ACP → 1,2-ditetradecanoyl-sn-glycerol 3-phosphate + ACP in the cytosol. 1-tetradecanoyl-sn-glycerol 3-phosphate O-acyltransferase (n-C14:0) (EC 2.3.1.51), encoded by SHF14315.1.
- CTP + 1,2-ditetradecanoyl-sn-glycerol 3-phosphate → PPi + H+ + CDP-1,2-ditetradecanoylglycerol in the cytosol. CDP-diacylglycerol synthetase (n-C14:0) (EC 2.7.7.41), encoded by SHE62159.1.
- CDP-1,2-ditetradecanoylglycerol + L-Serine → phosphatidylserine ditetradecanoyl + CMP + 2 H+ in the cytosol. Phosphatidylserine syntase (n-C14:0) (EC 2.7.8.8), encoded by SHE79836.1.
- 2 H+ + phosphatidylserine ditetradecanoyl → phosphatidylethanolamine ditetradecanoyl + CO2 in the cytosol. Phosphatidylserine decarboxylase (n-C14:0) (EC 4.1.1.65), encoded by SHE79874.1.
- 1,2-diisohexadecanoyl-sn-glycerol 3-phosphate + CTP → PPi + H+ + CDP-1,2-diisohexadecanoylglycerol in the cytosol. isohexadecanoyl-phosphatidate cytidylyltransferase (EC 2.7.7.41), encoded by SHE62159.1.
- CDP-1,2-diisohexadecanoylglycerol + L-Serine → Diisohexadecanoylphosphatidylserine + CMP + 2 H+ in the cytosol. isohexadecanoyl-CDPdiacylglycerol-serine O-phosphatidyltransferase (EC 2.7.8.8), encoded by SHE79836.1.
- 2 H+ + Diisohexadecanoylphosphatidylserine → Diisohexadecanoylphosphatidylethanolamine + CO2 in the cytosol. isohexadecanoyl-phosphatidylserine decarboxylase (EC 4.1.1.65), encoded by SHE79874.1.
- LACT + H2O ⇌ Galactose + D-Glucose in the cytosol. Lactose galactohydrolase (EC 3.2.1.108, 3.2.1.23), encoded by SHF47667.1 or SHF34037.1 or SHF34001.1 or SHF43104.1 or SHF43133.1 or SHE92074.1 or SHF76050.1 or SHF87762.1 or SHF66850.1 or SHF41801.1 or SHE80688.1 or SHE30722.1 or SHF44388.1.
- Maltopentaose + H2O ⇌ Maltotetraose + D-Glucose in the cytosol. Maltodextrin glucosidase (maltopentaose), encoded by SHF75652.1.
- H2O + Maltohexaose ⇌ D-Glucose + Maltopentaose in the cytosol. Maltodextrin glucosidase (maltohexaose), encoded by SHF75652.1.
- D-Glucose ⇌ D-Fructose in the cytosol. D-glucose aldose-ketose-isomerase (EC 5.3.1.5), encoded by SHF56464.1 or SHF56437.1.
- D-Fructose + ATP → ADP + H+ + D-fructose-6-phosphate in the cytosol. ATP:D-fructose 6-phosphotransferase (EC 2.7.1.1, 2.7.1.4), encoded by SHF42802.1 or SHF28197.1.
- D-mannose-6-phosphate ⇌ D-fructose-6-phosphate in the cytosol. D-mannose-6-phosphate aldose-ketose-isomerase (EC 5.3.1.8), encoded by SHF17171.1.
- D-glucose-6-phosphate ⇌ D-fructose-6-phosphate in the cytosol. D-glucose-6-phosphate aldose-ketose-isomerase (EC 5.3.1.9), encoded by SHF02351.1.
- Maltose + Maltohexaose ⇌ Maltoheptaose + D-Glucose in the cytosol. Amylomaltase (maltohexaose) (EC 2.4.1.25), encoded by SHE90948.1.
- Phosphate + Maltopentaose ⇌ Glucose-1-phosphate + Maltotetraose in the cytosol. Maltodextrin phosphorylase (maltopentaose), encoded by SHG01651.1.
- Glycogen + Phosphate ⇌ glycogen(n-1) + Glucose-1-phosphate in the cytosol. 1,4-alpha-glucan-branching enzyme, encoded by SHG01651.1.
- Phosphate + Maltohexaose ⇌ Glucose-1-phosphate + Maltopentaose in the cytosol. Maltodextrin phosphorylase (maltohexaose), encoded by SHG01651.1.
- 1,2-ditetradec-7-enoyl-sn-glycerol 3-phosphate + CTP → CDP-1,2-ditetradec-7-enoylglycerol + PPi + H+ in the cytosol. CDP-diacylglycerol synthetase (n-C14:1) (EC 2.7.7.41), encoded by SHE62159.1.
- L-Serine + CDP-1,2-ditetradec-7-enoylglycerol → CMP + 2 H+ + phosphatidylserine ditetradec-7-enoyl in the cytosol. Phosphatidylserine syntase (n-C14:1) (EC 2.7.8.8), encoded by SHE79836.1.
- phosphatidylserine ditetradec-7-enoyl + 2 H+ → phosphatidylethanolamine ditetradec-7-enoyl + CO2 in the cytosol. Phosphatidylserine decarboxylase (n-C14:1) (EC 4.1.1.65), encoded by SHE79874.1.
- 6-methyl-trans-oct-2-enoyl-ACP + NADH + H+ → 6-methyl-octanoyl-ACP + NAD in the cytosol. 6-methyl-trans-oct-2-enoyl-ACP:NAD+ oxidoreductase (A-specific) (EC 1.3.1.0), encoded by SHE95104.1.
- Glycerophosphoglycerol + H2O → Glycerol + H+ + Glycerol-3-phosphate in the cytosol. Glycerophosphodiester phosphodiesterase (Glycerophosphoglycerol) (EC 3.1.4.46), encoded by SHE79174.1 or SHF94351.1 or SHE29602.1 or SHE42213.1 or SHF25028.1.
- Glycerol-3-phosphate + Menaquinone 8 → Glycerone-phosphate + Menaquinol 8 in the cytosol. glycerol-3-phosphate dehydrogenase (menaquinone-8) (EC 1.1.99.5), encoded by SHE79279.1 and SHE79316.1.
- H2O + Glycerone-phosphate → Glycerone + Phosphate in the cytosol. Glycerone phosphate phosphohydrolase (alkaline optimum) (EC 3.1.3.1, 3.1.3.2), encoded by SHE54429.1 or SHF39622.1.
- Glycerophosphoserine + H2O ⇌ L-Serine + H+ + Glycerol-3-phosphate in the cytosol. Glycerophosphodiester phosphodiesterase (Glycerophosphoserine) (EC 3.1.4.46), encoded by SHE79174.1 or SHF94351.1 or SHE29602.1 or SHE42213.1 or SHF25028.1.
- CDP-1,2-diisotetradecanoylglycerol + L-Serine → Diisotetradecanoylphosphatidylserine + CMP + 2 H+ in the cytosol. isotetradecanoyl-CDPdiacylglycerol-serine O-phosphatidyltransferase (EC 2.7.8.8), encoded by SHE79836.1.
- 2 H+ + Diisotetradecanoylphosphatidylserine → Diisotetradecanoylphosphatidylethanolamine + CO2 in the cytosol. isotetradecanoyl-phosphatidylserine decarboxylase (EC 4.1.1.65), encoded by SHE79874.1.
- CDP-1,2-dihexadec-9-enoylglycerol + L-Serine → phosphatidylserine dihexadec-9-enoyl + CMP + 2 H+ in the cytosol. Phosphatidylserine syntase (n-C16:1) (EC 2.7.8.8), encoded by SHE79836.1.
- 2 H+ + phosphatidylserine dihexadec-9-enoyl → phosphatidylethanolamine dihexadec-9enoyl + CO2 in the cytosol. Phosphatidylserine decarboxylase (n-C16:1) (EC 4.1.1.65), encoded by SHE79874.1.
- CDP-1,2-dianteisopentadecanoylglycerol + L-Serine → Dianteisopentadecanoylphosphatidylserine + CMP + 2 H+ in the cytosol. anteisopentadecanoyl-CDPdiacylglycerol-serine O-phosphatidyltransferase (EC 2.7.8.8), encoded by SHE79836.1.
- 2 H+ + Dianteisopentadecanoylphosphatidylserine → Dianteisopentadecanoylphosphatidylethanolamine + CO2 in the cytosol. anteisopentadecanoyl-phosphatidylserine decarboxylase (EC 4.1.1.65), encoded by SHE79874.1.
- CDP-1,2-dianteisoheptadecanoylglycerol + L-Serine → Dianteisoheptadecanoylphosphatidylserine + CMP + 2 H+ in the cytosol. anteisoheptadecanoyl-CDPdiacylglycerol-serine O-phosphatidyltransferase (EC 2.7.8.8), encoded by SHE79836.1.
- 2 H+ + Dianteisoheptadecanoylphosphatidylserine → Dianteisoheptadecanoylphosphatidylethanolamine + CO2 in the cytosol. anteisoheptadecanoyl-phosphatidylserine decarboxylase (EC 4.1.1.65), encoded by SHE79874.1.
- L-Serine + CDP-1,2-dioctadecanoylglycerol → CMP + 2 H+ + phosphatidylserine dioctadecanoyl in the cytosol. Phosphatidylserine syntase (n-C18:0) (EC 2.7.8.8), encoded by SHE79836.1.
- phosphatidylserine dioctadecanoyl + 2 H+ → phosphatidylethanolamine dioctadecanoyl + CO2 in the cytosol. Phosphatidylserine decarboxylase (n-C18:0) (EC 4.1.1.65), encoded by SHE79874.1.
- L-Serine + CDP-1,2-didodecanoylglycerol → CMP + 2 H+ + phosphatidylserine didodecanoyl in the cytosol. Phosphatidylserine syntase (n-C12:0) (EC 2.7.8.8), encoded by SHE79836.1.
- phosphatidylserine didodecanoyl + 2 H+ → phosphatidylethanolamine didodecanoyl + CO2 in the cytosol. Phosphatidylserine decarboxylase (n-C12:0) (EC 4.1.1.65), encoded by SHE79874.1.
- CDP-1,2-diisopentadecanoylglycerol + L-Serine → CMP + 2 H+ + Diisopentadecanoylphosphatidylserine in the cytosol. isopentadecanoyl-CDPdiacylglycerol-serine O-phosphatidyltransferase (EC 2.7.8.8), encoded by SHE79836.1.
- Diisopentadecanoylphosphatidylserine + 2 H+ → Diisopentadecanoylphosphatidylethanolamine + CO2 in the cytosol. isopentadecanoyl-phosphatidylserine decarboxylase (EC 4.1.1.65), encoded by SHE79874.1.
- CDP-1,2-diisoheptadecanoylglycerol + L-Serine → Diisoheptadecanoylphosphatidylserine + CMP + 2 H+ in the cytosol. isoheptadecanoyl-CDPdiacylglycerol-serine O-phosphatidyltransferase (EC 2.7.8.8), encoded by SHE79836.1.
- 2 H+ + Diisoheptadecanoylphosphatidylserine → Diisoheptadecanoylphosphatidylethanolamine + CO2 in the cytosol. isoheptadecanoyl-phosphatidylserine decarboxylase (EC 4.1.1.65), encoded by SHE79874.1.
- L-Serine + CDP-1,2-dioctadec-11-enoylglycerol → phosphatidylserine dioctadec-11-enoyl + CMP + 2 H+ in the cytosol. Phosphatidylserine syntase (n-C18:1) (EC 2.7.8.8), encoded by SHE79836.1.
- 2 H+ + phosphatidylserine dioctadec-11-enoyl → phosphatidylethanolamine dioctadec-11-enoyl + CO2 in the cytosol. Phosphatidylserine decarboxylase (n-C18:1) (EC 4.1.1.65), encoded by SHE79874.1.
- L-Serine + CDP-1,2-dihexadecanoylglycerol → CMP + 2 H+ + phosphatidylserine dihexadecanoyl in the cytosol. Phosphatidylserine syntase (n-C16:0) (EC 2.7.8.8), encoded by SHE79836.1.
- phosphatidylserine dihexadecanoyl + 2 H+ → phosphatidylethanolamine dihexadecanoyl + CO2 in the cytosol. Phosphatidylserine decarboxylase (n-C16:0) (EC 4.1.1.65), encoded by SHE79874.1.
- Palmitoyl-ACP + 2 H+ + Glycerol-3-phosphate → 1-hexadecanoyl-sn-glycerol 3-phosphate + ACP in the cytosol. glycerol-3-phosphate acyltransferase (C16:0) (EC 2.3.1.15), encoded by SHF19206.1.
- Glycerol-3-phosphate + CDP-1,2-dioctadecanoylglycerol → CMP + Phosphatidylglycerophosphate dioctadecanoyl in the cytosol. Phosphatidylglycerol synthase (n-C18:0) (EC 2.7.8.5), no gene assigned.
- Phosphatidylglycerophosphate dioctadecanoyl + H2O → Phosphatidylglycerol dioctadecanoyl + Phosphate + H+ in the cytosol. phosphatidylglycerol phosphate phosphatase (n-C18:0) (EC 3.1.3.27), encoded by SHE97586.1.
- 2 Phosphatidylglycerol dioctadecanoyl → Glycerol + Stearoylcardiolipin (B. subtilis) in the cytosol. stearoyl-cardiolipin synthase, no gene assigned.
- Menaquinone 8 + NADH + H+ → Menaquinol 8 + NAD in the cytosol. NADH dehydrogenase (menaquinone-8 & 0 protons) (EC 1.6.5.3), encoded by SHE97453.1.
- 12-methyl-trans-tetra-dec-2-enoyl-ACP + NADH + H+ → 12-methyl-tetra-decanoyl-ACP + NAD in the cytosol. 12-methyl-trans-tetra-dec-2-enoyl-ACP:NAD+ oxidoreductase (A-specific) (EC 1.3.1.0), encoded by SHE95104.1.
- Acetyl-CoA + Spermidine → N8-Acetylspermidine + CoA + H+ in the cytosol. Spermidine acetyltransferase (N8) (EC 2.3.1.57), encoded by SHE87175.1.
- 13-methyl-3-oxo-tetra-decanoyl-ACP + NADPH + H+ ⇌ 13-methyl-3-hydroxy-tetra-decanoyl-ACP + NADP in the cytosol. 13-methyl-3-oxo-tetra-decanoyl-ACP:NADP+ oxidoreductase (EC 1.1.1.0), encoded by SHE86102.1.
- Selenomethionine + H2O + ATP → Se-Adenosylselenomethionine + Phosphate + PPi + H+ in the cytosol. ATP:L-selenomethione S-adenosyltransferase (EC 2.5.1.6), encoded by SHF65093.1.
- 8-methyl-3-oxo-nonanoyl-ACP + NADPH + H+ ⇌ 8-methyl-3-hydroxy-nonanoyl-ACP + NADP in the cytosol. 8-methyl-3-oxo-nonanoyl-ACP:NADP+ oxidoreductase (EC 1.1.1.0), encoded by SHE86102.1.
- TTP + NAD → dTDP + NADP + H+ in the cytosol. NAD kinase (dTTP) (EC 2.7.1.23), encoded by SHF32887.1.
- Palmitoyllipoteichoic acid (n=24), linked, unsubstituted + 24 UDP-N-acetylglucosamine ⇌ Palmitoyllipoteichoic acid (n=24), linked, N-acetyl-D-glucosamine + 24 UDP in the cytosol. palmitoyl-lipoteichoic acid synthesis (n=24), linked, N-acetylglucosamine substituted (EC 2.7.8.-), encoded by SHF71186.1 or SHF11004.1 or SHF36571.1 or SHF44477.1.
- gly-pro-L + H2O → Glycine + L-Proline in the cytosol. methionyl aminopeptidase, encoded by SHF60250.1 or SHE32774.1.
- Phosphatidylglycerophosphate dihexadec-9-enoyl + H2O → Phosphatidylglycerol dihexadec-9-enoyl + Phosphate + H+ in the cytosol. phosphatidylglycerol phosphate phosphatase (n-C16:1) (EC 3.1.3.27), encoded by SHE97586.1.
- fa4 + ATP + CoA → fa4coa + PPi + AMP in the cytosol. FACOAL150(anteiso) (EC 6.2.1.3), encoded by SHF02032.1 or SHF45594.1 or SHE45320.1 or SHF69707.1 or SHE51089.1 or SHE33821.1.
- UDP-N-acetyl-D-mannosaminouronate + Undecaprenyl diphospho N-acetyl-glucosamine ⇌ Undecaprenyl-diphospho-N-acetylglucosamine-N-acetylmannosaminuronate + UDP in the cytosol. UDP-N-acetyl-D-mannosaminuronic acid transferase, encoded by SHF37273.1 or SHF10337.1.
- 1,2-diisotetradecanoyl-sn-glycerol 3-phosphate + CTP → PPi + H+ + CDP-1,2-diisotetradecanoylglycerol in the cytosol. isotetradecanoyl-phosphatidate cytidylyltransferase (EC 2.7.7.41), encoded by SHE62159.1.
- Anteisopentadecanoyllipoteichoic acid (n=24), linked, unsubstituted + 24 UDP-N-acetylglucosamine ⇌ Anteisopentadecanoyllipoteichoic acid (n=24), linked, N-acetyl-D-glucosamine + 24 UDP in the cytosol. anteisopentadecanoyl-lipoteichoic acid synthesis (n=24), linked, N-acetylglucosamine substituted (EC 2.7.8.-), encoded by SHF71186.1 or SHF11004.1 or SHF36571.1 or SHF44477.1.
- 8-methyl-trans-dec-2-enoyl-ACP + NADH + H+ → 8-methyl-decanoyl-ACP + NAD in the cytosol. 8-methyl-trans-dec-2-enoyl-ACP:NAD+ oxidoreductase (A-specific) (EC 1.3.1.0), encoded by SHE95104.1.
- 14-methyl-trans-pentadec-2-enoyl-ACP + NADH + H+ → 14-methyl-pentadecanoyl-ACP + NAD in the cytosol. 14-methyl-trans-pentadec-2-enoyl-ACP:NAD+ oxidoreductase (A-specific) (EC 1.3.1.0), encoded by SHE95104.1.
- 4-methyl-3-oxo-pentanoyl-ACP + NADPH + H+ ⇌ 4-methyl-3-hydroxy-pentanoyl-ACP + NADP in the cytosol. 4-methyl-3-oxo-pentanoyl-ACP:NADP+ oxidoreductase (EC 1.1.1.0), encoded by SHE86102.1.
- 13-methyl-trans-tetra-dec-2-enoyl-ACP + NADH + H+ → 13-methyl-tetra-decanoyl-ACP + NAD in the cytosol. 13-methyl-trans-tetra-dec-2-enoyl-ACP:NAD+ oxidoreductase (A-specific) (EC 1.3.1.0), encoded by SHE95104.1.
- 10-methyl-3-oxo-undecanoyl-ACP + NADPH + H+ ⇌ 10-methyl-3-hydroxy-undecanoyl-ACP + NADP in the cytosol. 10-methyl-3-oxo-undecanoyl-ACP:NADP+ oxidoreductase (EC 1.1.1.0), encoded by SHE86102.1.
- 5-methyl-3-oxo-hexanoyl-ACP + NADPH + H+ ⇌ NADP + 5-methyl-3-hydroxy-hexanoyl-ACP in the cytosol. 5-methyl-3-oxo-hexanoyl-ACP:NADP+ oxidoreductase (EC 1.1.1.0), encoded by SHE86102.1.
- 5-methyl-3-hydroxy-hexanoyl-ACP ⇌ 5-methyl-trans-hex-2-enoyl-ACP + H2O in the cytosol. 5-methyl-3-hydroxy-hexanoyl-ACP hydro-lyase (EC 4.2.1.0), encoded by SHE94683.1.
- NADH + H+ + 5-methyl-trans-hex-2-enoyl-ACP → 5-methyl-hexanoyl-ACP + NAD in the cytosol. 5-methyl-trans-hex-2-enoyl-ACP:NAD+ oxidoreductase (A-specific) (EC 1.3.1.0), encoded by SHE95104.1.
- Undecaprenyl-diphospho-N-acetylmuramoyl-(N-acetylglucosamine)-L-alanyl-D-glutamyl-L-lysyl-D-alanyl-D-alanine + ATP + NH3 → Undecaprenyl-diphospho-N-acetylmuramoyl-(N-acetylglucosamine)-L-alanyl-D-glutaminyl-L-lysyl-D-alanyl-D-alanine + ADP + Phosphate + H+ in the cytosol. Undecaprenyl-diphospho-N-acetylmuramoyl-(N-acetylglucosamine)- (EC 6.3.1.2), encoded by SHF56058.1.
- Inositol 1-phosphate ⇌ D-glucose-6-phosphate in the cytosol. myo-Inositol-1-phosphate synthase, encoded by SHE97556.1.
- 10-methyl-trans-undec-2-enoyl-ACP + NADH + H+ → 10-methyl-undecanoyl-ACP + NAD in the cytosol. 10-methyl-trans-undec-2-enoyl-ACP:NAD+ oxidoreductase (A-specific) (EC 1.3.1.0), encoded by SHE95104.1.
- 6-methyl-trans-hept-2-enoyl-ACP + NADH + H+ → 6-methyl-heptanoyl-ACP + NAD in the cytosol. 6-methyl-trans-hept-2-enoyl-ACP:NAD+ oxidoreductase (A-specific) (EC 1.3.1.0), encoded by SHE95104.1.
- H+ + dATP + GMP ⇌ GDP + dADP in the cytosol. guanylate kinase (GMP:dATP), encoded by SHF05771.1.
- → RNA transcription in the cytosol. RNA transcription, encoded by (SHF59415.1 or SHF59388.1) and SHF64980.1 and SHF19143.1 and SHF72302.1 and SHF60438.1 and (SHF59415.1 or SHF59388.1) and SHF20504.1 and SHF64471.1.
- (R)-3-hydroxy-cis-dodec-5-enoyl-[acyl-carrier protein] ⇌ trans-3-cis-5-dodecenoyl-[acyl-carrier protein] + H2O in the cytosol. 3-hydroxyacyl-[acyl-carrier-protein] dehydratase (n-C12:1) (EC 4.2.1.61), encoded by SHE94683.1.
- two linked disacharide pentapeptide and tetrapeptide murein units (uncrosslinked, middle of chain) + H2O ⇌ D-Alanine + two linked disacharide tetrapeptide murein units (uncrosslinked, middle of chain) in the cytosol. murein D,D-carboxypeptidase (murein5p4p) (periplasm) (EC 3.4.16.4), encoded by SHE39386.1 or SHF75216.1 or SHE42474.1.
- UDP-N-acetylmuramoyl-L-alanyl-D-gamma-glutamyl-meso-2,6-diaminopimelate-D-alanine + H2O ⇌ UDP-N-acetylmuramoyl-L-alanyl-D-gamma-glutamyl-meso-2-6-diaminopimelate + D-Alanine in the cytosol. UDP-N-acetylmuramoyl-L-alanyl-D-gamma-glutamyl-meso-2,6-diaminopimelate-D-alanine L,D-carboxypeptidase, encoded by SHF51193.1.
- two disacharide linked murein units, pentapeptide crosslinked tetrapeptide (A2pm->D-ala) (middle of chain) + H2O ⇌ D-Alanine + two disacharide linked murein units, tetrapeptide corsslinked tetrapeptide (A2pm->D-ala) (middle of chain) in the cytosol. murein D,D-carboxypeptidase (murein5px4p) (periplasm) (EC 3.4.16.4), encoded by SHE39386.1 or SHF75216.1 or SHE42474.1.
- two disacharide linked murein units, tetrapeptide corsslinked tetrapeptide (A2pm->D-ala) (middle of chain) + H2O ⇌ two linked disacharide tetrapeptide murein units (uncrosslinked, middle of chain) in the cytosol. murein D,D-endopeptidase (murein4px4p) (periplasm), encoded by SHE39386.1 or SHF75216.1 or SHE42474.1.
- 1,2-didodecanoyl-sn-glycerol 3-phosphate + CTP → CDP-1,2-didodecanoylglycerol + PPi + H+ in the cytosol. CDP-diacylglycerol synthetase (n-C12:0) (EC 2.7.7.41), encoded by SHE62159.1.
- 7-methyl-3-oxo-octanoyl-ACP + NADPH + H+ ⇌ NADP + 7-methyl-3-hydroxy-octanoyl-ACP in the cytosol. 7-methyl-3-oxo-octanoyl-ACP:NADP+ oxidoreductase (EC 1.1.1.0), encoded by SHE86102.1.
- 7-methyl-3-hydroxy-octanoyl-ACP ⇌ H2O + 7-methyl-trans-oct-2-enoyl-ACP in the cytosol. 7-methyl-3-hydroxy-octanoyl-ACP hydro-lyase (EC 4.2.1.0), encoded by SHE94683.1.
- NADH + 7-methyl-trans-oct-2-enoyl-ACP + H+ → NAD + 7-methyl-octanoyl-ACP in the cytosol. 7-methyl-trans-oct-2-enoyl-ACP:NAD+ oxidoreductase (A-specific) (EC 1.3.1.0), encoded by SHE95104.1.
- Acetyl-CoA + Maltose → Acetyl-maltose + CoA in the cytosol. Acetyl-CoA:maltose O-acetyltransferase (EC 2.3.1.79), encoded by SHF34078.1.
- Ala-Leu + H2O → L-Alanine + L-Leucine in the cytosol. aminopeptidase (EC 3.4.13.18), encoded by SHF60250.1 or SHE32774.1.